Cardiolipin Biosynthesis CL(8:0/12:0/i-19:0/21:0) (SMP0227474)

Organism: Homo sapiens
Category: Metabolite Pathway / Metabolic

Description:
Cardiolipin (CL) is an important component of the inner mitochondrial membrane where it constitutes about 20% of the total lipid composition. It is essential for the optimal function of numerous enzymes that are involved in mitochondrial energy metabolism (Wikipedia). Cardiolipin biosynthesis occurs mainly in the mitochondria, but there also exists an alternative synthesis route for CDP-diacylglycerol that takes place in the endoplasmic reticulum. This second route may supplement this pathway. All membrane-localized enzymes are coloured dark green in the image. First, dihydroxyacetone phosphate (or glycerone phosphate) from glycolysis is used by the cytosolic enzyme glycerol-3-phosphate dehydrogenase [NAD(+)] to synthesize sn-glycerol 3-phosphate. Second, the mitochondrial outer membrane enzyme glycerol-3-phosphate acyltransferase esterifies an acyl-group to the sn-1 position of sn-glycerol 3-phosphate to form 1-acyl-sn-glycerol 3-phosphate (lysophosphatidic acid or LPA). Third, the enzyme 1-acyl-sn-glycerol-3-phosphate acyltransferase converts LPA into phosphatidic acid (PA or 1,2-diacyl-sn-glycerol 3-phosphate) by esterifying an acyl-group to the sn-2 position of the glycerol backbone. PA is then transferred to the inner mitochondrial membrane to continue cardiolipin synthesis. Fourth, magnesium-dependent phosphatidate cytidylyltransferase catalyzes the conversion of PA into CDP-diacylglycerol. Fifth, CDP-diacylglycerol--glycerol-3-phosphate 3-phosphatidyltransferase synthesizes phosphatidylglycerophosphate (PGP). Sixth, phosphatidylglycerophosphatase and protein-tyrosine phosphatase dephosphorylates PGP to form phosphatidylglycerol (PG). Last, cardiolipin synthase catalyzes the synthesis of cardiolipin by transferring a phosphatidyl group from a second CDP-diacylglycerol to PG. It requires a divalent metal cation cofactor.

References:
PMID 16678169, PMID 21173190, PMID 22409430, PMID 16460752, PMID 24549054, PMID 7772607, PMID 14702039, PMID 17974005